Pathway: Glutathione metabolism - Neisseria meningitidis MC58 (serogroup B)
KEGG pathway nme00480
Organism: Neisseria meningitidis MC58 (serogroup B) (Prokaryotes > Bacteria > Betaproteobacteria > Neisseria)
The steps and any description are KEGG's general ones. This genome's genes are matched to them by orthology.
Class: Metabolism > Metabolism of other amino acids

Glutathione biosynthesis, glutamate => glutathione (module M00118, complete in this genome)
Step 1: L-Glutamate => gamma-L-Glutamyl-L-cysteine. ATP + L-Glutamate + L-Cysteine <=> ADP + Orthophosphate + gamma-L-Glutamyl-L-cysteine (R00894, EC 6.3.2.2). Catalysed by glutamate---cysteine ligase: gshA (NMB1037).
Step 2: gamma-L-Glutamyl-L-cysteine => Glutathione. ATP + gamma-L-Glutamyl-L-cysteine + Glycine <=> ADP + Orthophosphate + Glutathione (R00497, EC 6.3.2.3). Catalysed by glutathione synthase: gshB (NMB1559).

Further reactions
* 5-Oxoproline => L-Glutamate. ATP + 5-Oxoproline + 2 H2O <=> ADP + Orthophosphate + L-Glutamate (R00251, EC 3.5.2.9). Catalysed by 5-oxoprolinase (ATP-hydrolysing) subunit A: NMB0228; 5-oxoprolinase (ATP-hydrolysing) subunit B: NMB0230.
* Glutathione => Glutathione disulfide. Hydrogen peroxide + 2 Glutathione <=> Glutathione disulfide + 2 H2O (R00274, EC 1.11.1.9). Catalysed by glutathione peroxidase: gpxA (NMB1621).
* Glutathione => Cys-Gly + L-Glutamate. Glutathione + H2O <=> Cys-Gly + L-Glutamate (R00494, EC 3.4.19.13). Catalysed by gamma-glutamyltranspeptidase / glutathione hydrolase: ggt (NMB1057).
* Cys-Gly => Glycine + L-Cysteine. Cys-Gly + H2O <=> L-Cysteine + Glycine (R00899, EC 3.4.11.2). Catalysed by aminopeptidase N: pepN (NMB1416).
* Glutathione + L-Amino acid => (5-L-Glutamyl)-L-amino acid + Cys-Gly. Glutathione + L-Amino acid <=> Cys-Gly + (5-L-Glutamyl)-L-amino acid (R01262, EC 2.3.2.2). Catalysed by gamma-glutamyltranspeptidase / glutathione hydrolase: ggt.
* R-S-Glutathione => R-S-Cysteinylglycine + L-Glutamate. R-S-Glutathione + H2O <=> R-S-Cysteinylglycine + L-Glutamate (R03916, EC 2.3.2.2). Catalysed by gamma-glutamyltranspeptidase / glutathione hydrolase: ggt.
* R-S-Cysteinylglycine => S-Substituted L-cysteine + Glycine. R-S-Cysteinylglycine + H2O <=> S-Substituted L-cysteine + Glycine (R04951, EC 3.4.11.2). Catalysed by aminopeptidase N: pepN.
* Glutathione => Glutathione disulfide. 2 Glutathione + ROOH <=> Glutathione disulfide + H2O + ROH (R12578, EC 1.11.1.27). Catalysed by glutathione-dependent peroxiredoxin: NMB0946.
* NADP+ => NADPH. Isocitrate + NADP+ <=> 2-Oxoglutarate + CO2 + NADPH + H+ (R00267, EC 1.1.1.42). Catalysed by isocitrate dehydrogenase: icd (NMB0920).
* NADP+ => NADPH. 6-Phospho-D-gluconate + NADP+ <=> D-Ribulose 5-phosphate + CO2 + NADPH + H+ (R01528, EC 1.1.1.44). Catalysed by 6-phosphogluconate dehydrogenase: gnd (NMB0015).
* NADP+ => NADPH. beta-D-Glucose 6-phosphate + NADP+ <=> D-Glucono-1,5-lactone 6-phosphate + NADPH + H+ (R02736, EC 1.1.1.363, 1.1.1.49). Catalysed by glucose-6-phosphate 1-dehydrogenase: zwf (NMB1392).
* Putrescine => Spermidine. S-Adenosylmethioninamine + Putrescine <=> 5'-Methylthioadenosine + Spermidine (R01920, EC 2.5.1.16). Catalysed by spermidine synthase: NMB0869.
* Cadaverine => Aminopropylcadaverine. S-Adenosylmethioninamine + Cadaverine <=> 5'-Methylthioadenosine + Aminopropylcadaverine (R08359, EC 2.5.1.16). Catalysed by spermidine synthase: NMB0869.

Modules complete in this genome
* Glutathione biosynthesis, glutamate => glutathione (M00118)
